One subsystem of blankName (saracardoso/Metabolic_Models), a genome-scale metabolic model of Homo sapiens: 242 reactions (part 1 of 2).

reaction | equation | compartment | EC | gene rule | PMID
Metabolism (Formation/Degradation) of AlaArgCys | 2 H2O + Alanyl-Arginyl-Cysteine -> alanine + arginine + cysteine | cytosol | - | - | - Closed in the default model.
Metabolism (Formation/Degradation) of ArgAlaAla | arginine + D-alanyl-D-alanine -> H2O + Arginyl-Alanyl-Alanine | cytosol | - | - | - Closed in the default model.
Metabolism (Formation/Degradation) of ArgGlyGly | arginine + Glycyl-Glycine -> H2O + Arginyl-Glycyl-Glycine | cytosol | - | - | - Closed in the default model.
Metabolism (Formation/Degradation) of AlaArgGly | 2 H2O + Alanyl-Arginyl-Glycine -> alanine + arginine + glycine | cytosol | - | - | - Closed in the default model.
Metabolism (Formation/Degradation) of AlaAsnLeu | 2 H2O + Alanyl-Asparaginyl-Leucine -> alanine + asparagine + leucine | cytosol | - | - | - Closed in the default model.
Metabolism (Formation/Degradation) of AlaGlyLys | 2 H2O + Alanyl-Glycyl-Lysine -> alanine + glycine + lysine | cytosol | - | - | - Closed in the default model.
Metabolism (Formation/Degradation) of AlaHisAla | 2 H2O + Alanyl-Histidyl-Alanine -> 2 alanine + histidine | cytosol | - | - | - Closed in the default model.
Metabolism (Formation/Degradation) of AlaLysThr | 2 H2O + Alanyl-Lysine-Threonine -> alanine + lysine + threonine | cytosol | - | - | - Closed in the default model.
Metabolism (Formation/Degradation) of ArgAlaPhe | 2 H2O + Arginyl-Alanine-Phenylalanine -> alanine + arginine + phenylalanine | cytosol | - | - | - Closed in the default model.
Metabolism (Formation/Degradation) of ArgAlaThr | 2 H2O + Arginyl-Alanyl-Threonine -> alanine + arginine + threonine | cytosol | - | - | - Closed in the default model.
Metabolism (Formation/Degradation) of ArgArg | H2O + Arginyl-Arginine -> 2 arginine | cytosol | - | - | - Closed in the default model.
Metabolism (Formation/Degradation) of ArgArgLys | 2 H2O + Arginyl-Arginyl-Lysine -> 2 arginine + lysine | cytosol | - | - | - Closed in the default model.
Metabolism (Formation/Degradation) of ArgArgMet | 2 H2O + Arginyl-Arginyl-Metheonine -> 2 arginine + methionine | cytosol | - | - | - Closed in the default model.
Metabolism (Formation/Degradation) of ArgCysGly | 2 H2O + Arginyl-Cystinyl-Glycine -> arginine + cysteine + glycine | cytosol | - | - | - Closed in the default model.
Metabolism (Formation/Degradation) of ArgCysSer | 2 H2O + Arginyl-Cystinyl-Serine -> arginine + cysteine + serine | cytosol | - | - | - Closed in the default model.
Metabolism (Formation/Degradation) of ArgGluGlu | 2 H2O + Arginyl-Glutamyl-Glutamate -> arginine + 2 glutamate | cytosol | - | - | - Closed in the default model.
Metabolism (Formation/Degradation) of ArgGluPro | 2 H2O + Arginyl-Glutamyl-Proline -> arginine + glutamate + proline | cytosol | - | - | - Closed in the default model.
Metabolism (Formation/Degradation) of ArgHisThr | 2 H2O + Arginyl-Histidyl-Threonine -> arginine + histidine + threonine | cytosol | - | - | - Closed in the default model.
Metabolism (Formation/Degradation) of ArgLeuPhe | 2 H2O + Arginyl-Leucyl-Phenylalanine -> arginine + leucine + phenylalanine | cytosol | - | - | - Closed in the default model.
Metabolism (Formation/Degradation) of ArgLysAsp | 2 H2O + Arginyl-Lysyl-Aspartate -> arginine + aspartate + lysine | cytosol | - | - | - Closed in the default model.
Metabolism (Formation/Degradation) of ArgPheArg | 2 H2O + Arginyl-Phenylalanine-Arginine -> 2 arginine + phenylalanine | cytosol | - | - | - Closed in the default model.
Metabolism (Formation/Degradation) of ArgProMet | 2 H2O + Arginyl-Prolyl-Methionine -> arginine + methionine + proline | cytosol | - | - | - Closed in the default model.
Metabolism (Formation/Degradation) of ArgProThr | 2 H2O + Arginyl-Prolyl-Threonine -> arginine + proline + threonine | cytosol | - | - | - Closed in the default model.
Metabolism (Formation/Degradation) of ArgSerSer | 2 H2O + Arginyl-Seryl-Serine -> arginine + 2 serine | cytosol | - | - | - Closed in the default model.
Metabolism (Formation/Degradation) of ArgtyrVal | 2 H2O + Argtyrval -> arginine + tyrosine + valine | cytosol | - | - | - Closed in the default model.
Metabolism (Formation/Degradation) of ArgValCys | 2 H2O + Arginyl-Valyl-Cysteine -> arginine + cysteine + valine | cytosol | - | - | - Closed in the default model.
Metabolism (Formation/Degradation) of ArgValTrp | 2 H2O + Arginyl-Valyl-Tryptophan -> arginine + tryptophan + valine | cytosol | - | - | - Closed in the default model.
Metabolism (Formation/Degradation) of TrpGlyLeu | tryptophan + Glycylleucine -> H2O + Tryptophanyl-Glycyl-Leucine | cytosol | - | - | - Closed in the default model.
Metabolism (Formation/Degradation) of TrpGlyPhe | tryptophan + Glycyl-Phenylalanine -> H2O + Tryptophanyl-Glycyl-Phenylalanine | cytosol | - | - | - Closed in the default model.
Metabolism (Formation/Degradation) of TrpProGly | tryptophan + L-Prolinylglycine -> H+ + H2O + Tryptophanyl-Prolyl-Glycine | cytosol | - | - | - Closed in the default model.
Metabolism (Formation/Degradation) of AsnAsnArg | 2 H2O + Asparaginyl-Asparaginyl-Arginine -> arginine + 2 asparagine | cytosol | - | - | - Closed in the default model.
Metabolism (Formation/Degradation) of AsnCysCys | 2 H2O + Asparaginyl-Cysteinyl-Cysteine -> asparagine + 2 cysteine | cytosol | - | - | - Closed in the default model.
Metabolism (Formation/Degradation) of AsnMetPro | 2 H2O + Asparaginyl-Methionyl-Proline -> asparagine + methionine + proline | cytosol | - | - | - Closed in the default model.
Metabolism (Formation/Degradation) of AsnPheAsp | 2 H2O + Asparaginyl-Phenylalanyl-Aspartate -> asparagine + aspartate + phenylalanine | cytosol | - | - | - Closed in the default model.
Metabolism (Formation/Degradation) of AsnPheCys | 2 H2O + Asparaginyl-Phenylalanyl-Cysteine -> asparagine + cysteine + phenylalanine | cytosol | - | - | - Closed in the default model.
Metabolism (Formation/Degradation) of AsntyrGly | 2 H2O + Asparaginyl-Tyrosyl-Glycine -> asparagine + glycine + tyrosine | cytosol | - | - | - Closed in the default model.
Metabolism (Formation/Degradation) of AsntyrPhe | 2 H2O + Asparaginyl-Tyrosyl-Phenylalanine -> asparagine + phenylalanine + tyrosine | cytosol | - | - | - Closed in the default model.
Metabolism (Formation/Degradation) of AsntyrThr | 2 H2O + Asparaginyl-Tyrosyl-Threonine -> asparagine + threonine + tyrosine | cytosol | - | - | - Closed in the default model.
Metabolism (Formation/Degradation) of AspAlaArg | 2 H2O + Asparaginyl-Alanyl-Arginine -> alanine + arginine + aspartate | cytosol | - | - | - Closed in the default model.
Metabolism (Formation/Degradation) of AspAsnGlu | 2 H2O + Aspartyl-Asparaginyl-Glutamate -> asparagine + aspartate + glutamate | cytosol | - | - | - Closed in the default model.
Metabolism (Formation/Degradation) of AspGlu | H2O + Aspartyl-Glutamate -> aspartate + glutamate | cytosol | - | - | - Closed in the default model.
Metabolism (Formation/Degradation) of AspGluPro | 2 H2O + Aspartyl-Glutamyl-Proline -> aspartate + glutamate + proline | cytosol | - | - | - Closed in the default model.
Metabolism (Formation/Degradation) of AspGluTrp | 2 H2O + Aspartyl-Glutamyl-Tryptophan -> aspartate + glutamate + tryptophan | cytosol | - | - | - Closed in the default model.
Metabolism (Formation/Degradation) of AspHisCys | 2 H2O + Aspartyl-Histidyl-Cysteine -> aspartate + cysteine + histidine | cytosol | - | - | - Closed in the default model.
Metabolism (Formation/Degradation) of AspHisPro | 2 H2O + Aspartyl-Histidyl-Proline -> aspartate + histidine + proline | cytosol | - | - | - Closed in the default model.
Metabolism (Formation/Degradation) of AspLysGlu | 2 H2O + Aspartyl-Lysyl-Glutamate -> aspartate + glutamate + lysine | cytosol | - | - | - Closed in the default model.
Metabolism (Formation/Degradation) of AspLysHis | 2 H2O + Aspartyl-Lysyl-Histidine -> aspartate + histidine + lysine | cytosol | - | - | - Closed in the default model.
Metabolism (Formation/Degradation) of AspMetAsp | 2 H2O + Aspartyl-Methionyl-Aspartate -> 2 aspartate + methionine | cytosol | - | - | - Closed in the default model.
Metabolism (Formation/Degradation) of AspProLys | 2 H2O + Aspartyl-Prolyl-Lysine -> aspartate + lysine + proline | cytosol | - | - | - Closed in the default model.
Metabolism (Formation/Degradation) of AspValAsn | 2 H2O + Aspartyl-Valyl-Asparagine -> asparagine + aspartate + valine | cytosol | - | - | - Closed in the default model.
Metabolism (Formation/Degradation) of CysAsnMet | 2 H2O + Cystyl-Asparaginyl-Methionine -> asparagine + cysteine + methionine | cytosol | - | - | - Closed in the default model.
Metabolism (Formation/Degradation) of CysAspPhe | 2 H2O + Cystyl-Aspartyl-Phenylalanine -> aspartate + cysteine + phenylalanine | cytosol | - | - | - Closed in the default model.
Metabolism (Formation/Degradation) of CysCys | H2O + Cystyl-Cysteine -> 2 cysteine | cytosol | - | - | - Closed in the default model.
Metabolism (Formation/Degradation) of CysGlnMet | 2 H2O + Cystyl-Glutaminyl-Methionine -> cysteine + glutamine + methionine | cytosol | - | - | - Closed in the default model.
Metabolism (Formation/Degradation) of CysGluHis | 2 H2O + Cystyl-Glutamyl-Histidine -> cysteine + glutamate + histidine | cytosol | - | - | - Closed in the default model.
Metabolism (Formation/Degradation) of CysGluTrp | 2 H2O + Cystyl-Glutamyl-Tryptophan -> cysteine + glutamate + tryptophan | cytosol | - | - | - Closed in the default model.
Metabolism (Formation/Degradation) of CysLeuThr | 2 H2O + Cystyl-Leucyl-Threonine -> cysteine + leucine + threonine | cytosol | - | - | - Closed in the default model.
Metabolism (Formation/Degradation) of CysSerMet | 2 H2O + Cystyl-Seryl-Methionine -> cysteine + methionine + serine | cytosol | - | - | - Closed in the default model.
Metabolism (Formation/Degradation) of CystyrAsn | 2 H2O + Cystyl-Tyrosyl-Asparagine -> asparagine + cysteine + tyrosine | cytosol | - | - | - Closed in the default model.
Metabolism (Formation/Degradation) of GlnAsnGln | 2 H2O + Glutaminyl-Asparaginyl-Glutamine -> asparagine + 2 glutamine | cytosol | - | - | - Closed in the default model.
Metabolism (Formation/Degradation) of GlnHisHis | 2 H2O + Glutaminyl-Histidyl-Histidine -> glutamine + 2 histidine | cytosol | - | - | - Closed in the default model.
Metabolism (Formation/Degradation) of GlnHisLys | 2 H2O + Glutaminyl-Histidyl-Lysine -> glutamine + histidine + lysine | cytosol | - | - | - Closed in the default model.
Metabolism (Formation/Degradation) of GlnLysLys | 2 H2O + Glutaminyl-Lysyl-Lysine -> glutamine + 2 lysine | cytosol | - | - | - Closed in the default model.
Metabolism (Formation/Degradation) of GlnLysTrp | 2 H2O + Glutaminyl-Lysyl-Tryptophan -> glutamine + lysine + tryptophan | cytosol | - | - | - Closed in the default model.
Metabolism (Formation/Degradation) of GlnProGlu | 2 H2O + Glutaminyl-Prolyl-Glutamate -> glutamate + glutamine + proline | cytosol | - | - | - Closed in the default model.
Metabolism (Formation/Degradation) of GlnTrpGlu | 2 H2O + Glutaminyl-Tryptophanyl-Glutamate -> glutamate + glutamine + tryptophan | cytosol | - | - | - Closed in the default model.
Metabolism (Formation/Degradation) of GlntyrLeu | 2 H2O + Glutaminyl-Tyrosyl-Leucine -> glutamine + leucine + tyrosine | cytosol | - | - | - Closed in the default model.
Metabolism (Formation/Degradation) of GluArgLeu | 2 H2O + Glutaminyl-Arginyl-Leucine -> arginine + glutamate + leucine | cytosol | - | - | - Closed in the default model.
Metabolism (Formation/Degradation) of GluAsnLeu | 2 H2O + Glutaminyl-Asparaginyl-Leucine -> asparagine + glutamate + leucine | cytosol | - | - | - Closed in the default model.
Metabolism (Formation/Degradation) of GluGlu | H2O + Glutamyl-Glutamate -> 2 glutamate | cytosol | - | - | - Closed in the default model.
Metabolism (Formation/Degradation) of GluIleLys | 2 H2O + Glutamyl-Isoleucyl-Lysine -> glutamate + isoleucine + lysine | cytosol | - | - | - Closed in the default model.
Metabolism (Formation/Degradation) of GluLeu | H2O + Glutamyl-Leucine -> glutamate + leucine | cytosol | - | - | - Closed in the default model.
Metabolism (Formation/Degradation) of GluMet | H2O + Glutamyl-Methionine -> glutamate + methionine | cytosol | - | - | - Closed in the default model.
Metabolism (Formation/Degradation) of GluMetHis | 2 H2O + Glutamyl-Methioninyl-Histidine -> glutamate + histidine + methionine | cytosol | - | - | - Closed in the default model.
Metabolism (Formation/Degradation) of GluThr | H2O + Glutamyl-Threonine -> glutamate + threonine | cytosol | - | - | - Closed in the default model.
Metabolism (Formation/Degradation) of GluThrLys | 2 H2O + Glutamyl-Threonyl-Lysine -> glutamate + lysine + threonine | cytosol | - | - | - Closed in the default model.
Metabolism (Formation/Degradation) of GluTrpAla | 2 H2O + Glutamyl-Tryptophanyl-Alanine -> alanine + glutamate + tryptophan | cytosol | - | - | - Closed in the default model.
Metabolism (Formation/Degradation) of GlyHisAsn | 2 H2O + Glycyl-Histidyl-Asparagine -> asparagine + glycine + histidine | cytosol | - | - | - Closed in the default model.
Metabolism (Formation/Degradation) of GlyHisLys | 2 H2O + Glycyl-Histidyl-Lysine -> glycine + histidine + lysine | cytosol | - | - | - Closed in the default model.
Metabolism (Formation/Degradation) of GlyLysCys | 2 H2O + Glycyl-Lysyl-Cysteine -> cysteine + glycine + lysine | cytosol | - | - | - Closed in the default model.
Metabolism (Formation/Degradation) of GlyLysPhe | 2 H2O + Glycyl-Lysyl-Phenylalanine -> glycine + lysine + phenylalanine | cytosol | - | - | - Closed in the default model.
Metabolism (Formation/Degradation) of GlytyrLys | 2 H2O + Glycyl-Tyrosyl-Lysine -> glycine + lysine + tyrosine | cytosol | - | - | - Closed in the default model.
Metabolism (Formation/Degradation) of GlyValHis | 2 H2O + Glycyl-Valyl-Histidine -> glycine + histidine + valine | cytosol | - | - | - Closed in the default model.
Metabolism (Formation/Degradation) of HisArgCys | 2 H2O + Histidyl-Arginyl-Cysteine -> arginine + cysteine + histidine | cytosol | - | - | - Closed in the default model.
Metabolism (Formation/Degradation) of HisArgSer | 2 H2O + Histidyl-Arginyl-Serine -> arginine + histidine + serine | cytosol | - | - | - Closed in the default model.
Metabolism (Formation/Degradation) of HisAsp | H2O + Histidyl-Aspartate -> aspartate + histidine | cytosol | - | - | - Closed in the default model.
Metabolism (Formation/Degradation) of HisCysCys | 2 H2O + Histidyl-Cystyl-Cysteine -> 2 cysteine + histidine | cytosol | - | - | - Closed in the default model.
Metabolism (Formation/Degradation) of HisGlnAla | 2 H2O + Histidyl-Glutaminyl-Alanine -> alanine + glutamine + histidine | cytosol | - | - | - Closed in the default model.
Metabolism (Formation/Degradation) of HisGlu | H2O + Histidyl-Glutamate -> glutamate + histidine | cytosol | - | - | - Closed in the default model.
Metabolism (Formation/Degradation) of HisGluGln | 2 H2O + Histidyl-Glutamyl-Glutamine -> glutamate + glutamine + histidine | cytosol | - | - | - Closed in the default model.
Metabolism (Formation/Degradation) of HisGlyLys | 2 H2O + Histidyl-Lysyl-Lysine -> glycine + histidine + lysine | cytosol | - | - | - Closed in the default model.
Metabolism (Formation/Degradation) of HisHisLys | 2 H2O + Histidyl-Histidyl-Lysine -> 2 histidine + lysine | cytosol | - | - | - Closed in the default model.
Metabolism (Formation/Degradation) of HisLysAla | 2 H2O + Histidyl-Lysyl-Alanine -> alanine + histidine + lysine | cytosol | - | - | - Closed in the default model.
Metabolism (Formation/Degradation) of HisLysGlu | 2 H2O + Histidyl-Lysyl-Glutamate -> glutamate + histidine + lysine | cytosol | - | - | - Closed in the default model.
Metabolism (Formation/Degradation) of HisLysIle | 2 H2O + Histidyl-Lysyl-Isoleucine -> histidine + isoleucine + lysine | cytosol | - | - | - Closed in the default model.
Metabolism (Formation/Degradation) of HisLysThr | 2 H2O + Histidyl-Lysyl-Threonine -> histidine + lysine + threonine | cytosol | - | - | - Closed in the default model.
Metabolism (Formation/Degradation) of HisLysVal | 2 H2O + Histidyl-Lysyl-Valine -> histidine + lysine + valine | cytosol | - | - | - Closed in the default model.
Metabolism (Formation/Degradation) of HisMet | H2O + Histidyl-Methionine -> histidine + methionine | cytosol | - | - | - Closed in the default model.
Metabolism (Formation/Degradation) of HisMetGln | 2 H2O + Histidyl-Methionyl-Glutamine -> glutamine + histidine + methionine | cytosol | - | - | - Closed in the default model.
Metabolism (Formation/Degradation) of HisPheArg | 2 H2O + Histidyl-Phenylalanyl-Arginine -> arginine + histidine + phenylalanine | cytosol | - | - | - Closed in the default model.
Metabolism (Formation/Degradation) of HisProLys | 2 H2O + Histidyl-Prolyl-Lysine -> histidine + lysine + proline | cytosol | - | - | - Closed in the default model.
Metabolism (Formation/Degradation) of HisTrpHis | 2 H2O + Histidyl-Tryptophanyl-Histidine -> 2 histidine + tryptophan | cytosol | - | - | - Closed in the default model.
Metabolism (Formation/Degradation) of IleArgIle | 2 H2O + Isoleucyl-Arginyl-Isoleucine -> arginine + 2 isoleucine | cytosol | - | - | - Closed in the default model.
Metabolism (Formation/Degradation) of IleAsnHis | 2 H2O + Isoleucyl-Asparaginyl-Histidine -> asparagine + histidine + isoleucine | cytosol | - | - | - Closed in the default model.
Metabolism (Formation/Degradation) of IleAsp | H2O + Isolecyl-Aspartate -> aspartate + isoleucine | cytosol | - | - | - Closed in the default model.
Metabolism (Formation/Degradation) of IleGlnGlu | 2 H2O + Isolecyl-Glutaminyl-Glutamate -> glutamate + glutamine + isoleucine | cytosol | - | - | - Closed in the default model.
Metabolism (Formation/Degradation) of IleGlyArg | 2 H2O + Isolecyl-Glycyl-Arginine -> arginine + glycine + isoleucine | cytosol | - | - | - Closed in the default model.
Metabolism (Formation/Degradation) of IleProLys | 2 H2O + Isolecyl-Prolyl-Lysine -> isoleucine + lysine + proline | cytosol | - | - | - Closed in the default model.
Metabolism (Formation/Degradation) of IleSerArg | 2 H2O + Isolecyl-Seryl-Arginine -> arginine + isoleucine + serine | cytosol | - | - | - Closed in the default model.
Metabolism (Formation/Degradation) of IleTrptyr | 2 H2O + Isolecyl-Tryptophanyl-Tyrosine -> isoleucine + tryptophan + tyrosine | cytosol | - | - | - Closed in the default model.
Metabolism (Formation/Degradation) of LeuAlaArg | 2 H2O + Leucyl-Alanyl-Arginine -> alanine + arginine + leucine | cytosol | - | - | - Closed in the default model.
Metabolism (Formation/Degradation) of LeuAsnAsp | 2 H2O + Leucyl-Asparaginyl-Aspartate -> asparagine + aspartate + leucine | cytosol | - | - | - Closed in the default model.
Metabolism (Formation/Degradation) of LeuAspLys | 2 H2O + Leucyl-Aspartyl-Lysine -> aspartate + leucine + lysine | cytosol | - | - | - Closed in the default model.
Metabolism (Formation/Degradation) of LeuLeuTrp | 2 H2O + Leucyl-Leucyl-Tryptophan -> 2 leucine + tryptophan | cytosol | - | - | - Closed in the default model.
Metabolism (Formation/Degradation) of LeuPro | H2O + Leucyl-Proline -> leucine + proline | cytosol | - | - | - Closed in the default model.
Metabolism (Formation/Degradation) of LeuProArg | 2 H2O + Leucyl-Prolyl-Arginine -> arginine + leucine + proline | cytosol | - | - | - Closed in the default model.
Metabolism (Formation/Degradation) of LeuSerTrp | 2 H2O + Leucyl-Seryl-Tryptophan -> leucine + serine + tryptophan | cytosol | - | - | - Closed in the default model.
Metabolism (Formation/Degradation) of LeuTrp | H2O + Leucyl-Tryptophan -> leucine + tryptophan | cytosol | - | - | - Closed in the default model.
Metabolism (Formation/Degradation) of LeuTrpArg | 2 H2O + Leucyl-Tryptophanyl-Arginine -> arginine + leucine + tryptophan | cytosol | - | - | - Closed in the default model.
Metabolism (Formation/Degradation) of Leutyrtyr | 2 H2O + Leucyl-Tyrosyl-Tyrosine -> leucine + 2 tyrosine | cytosol | - | - | - Closed in the default model.
Metabolism (Formation/Degradation) of LeuVal | H2O + Leucyl-Valine -> leucine + valine | cytosol | - | - | - Closed in the default model.
Metabolism (Formation/Degradation) of LysArgLeu | H+ + 2 H2O + Lysyl-Arginyl-Leucine -> arginine + leucine + lysine | cytosol | - | - | - Closed in the default model.

Subsystem: Peptide metabolism